Pathway: Metabolic pathways - Halomonas qaidamensis (part 2 of 8)
KEGG pathway hqd01100
Organism: Halomonas qaidamensis (Prokaryotes > Bacteria > other Gammaproteobacteria > Halomonas)
The steps and any description are KEGG's general ones. This genome's genes are matched to them by orthology.

## Histidine biosynthesis, PRPP => histidine (module M00026, complete in this genome)
1) 5-Phospho-alpha-D-ribose 1-diphosphate <=> 1-(5-Phospho-D-ribosyl)-ATP. 1-(5-Phospho-D-ribosyl)-ATP + Diphosphate <=> ATP + 5-Phospho-alpha-D-ribose 1-diphosphate (R01071, EC 2.4.2.17). Catalysed by ATP phosphoribosyltransferase: hisG (K1Y77_10170); ATP phosphoribosyltransferase regulatory subunit: K1Y77_10385.
2) 1-(5-Phospho-D-ribosyl)-ATP <=> Phosphoribosyl-AMP. 1-(5-Phospho-D-ribosyl)-ATP + H2O <=> Phosphoribosyl-AMP + Diphosphate (R04035, EC 3.6.1.31). Catalysed by phosphoribosyl-ATP pyrophosphohydrolase: K1Y77_02810.
3) Phosphoribosyl-AMP <=> 5-(5-Phospho-D-ribosylaminoformimino)-1-(5-phosphoribosyl)-imidazole-4-carboxamide. Phosphoribosyl-AMP + H2O <=> 5-(5-Phospho-D-ribosylaminoformimino)-1-(5-phosphoribosyl)-imidazole-4-carboxamide (R04037, EC 3.5.4.19). Catalysed by phosphoribosyl-AMP cyclohydrolase: hisI (K1Y77_08420).
4) 5-(5-Phospho-D-ribosylaminoformimino)-1-(5-phosphoribosyl)-imidazole-4-carboxamide <=> N-(5'-Phospho-D-1'-ribulosylformimino)-5-amino-1-(5''-phospho-D-ribosyl)-4-imidazolecarboxamide (R04640, EC 5.3.1.16). Catalysed by phosphoribosylformimino-5-aminoimidazole carboxamide ribotide isomerase: hisA (K1Y77_02480).
5) N-(5'-Phospho-D-1'-ribulosylformimino)-5-amino-1-(5''-phospho-D-ribosyl)-4-imidazolecarboxamide <=> D-erythro-1-(Imidazol-4-yl)glycerol 3-phosphate. N-(5'-Phospho-D-1'-ribulosylformimino)-5-amino-1-(5''-phospho-D-ribosyl)-4-imidazolecarboxamide + L-Glutamine <=> D-erythro-1-(Imidazol-4-yl)glycerol 3-phosphate + 1-(5'-Phosphoribosyl)-5-amino-4-imidazolecarboxamide + L-Glutamate (R04558, EC 4.3.2.10). Catalysed by imidazole glycerol-phosphate synthase subunit HisF: hisF (K1Y77_02475); imidazole glycerol-phosphate synthase subunit HisH: hisH (K1Y77_02485).
6) D-erythro-1-(Imidazol-4-yl)glycerol 3-phosphate <=> 3-(Imidazol-4-yl)-2-oxopropyl phosphate. D-erythro-1-(Imidazol-4-yl)glycerol 3-phosphate <=> 3-(Imidazol-4-yl)-2-oxopropyl phosphate + H2O (R03457, EC 4.2.1.19). Catalysed by imidazoleglycerol-phosphate dehydratase: hisB (K1Y77_02490).
7) 3-(Imidazol-4-yl)-2-oxopropyl phosphate <=> L-Histidinol phosphate. L-Histidinol phosphate + 2-Oxoglutarate <=> 3-(Imidazol-4-yl)-2-oxopropyl phosphate + L-Glutamate (R03243, EC 2.6.1.9). Catalysed by histidinol-phosphate aminotransferase: hisC (K1Y77_02435), K1Y77_03280.
8) L-Histidinol phosphate <=> L-Histidinol. L-Histidinol phosphate + H2O <=> L-Histidinol + Orthophosphate (R03013, EC 3.1.3.15). Catalysed by histidinol-phosphatase: K1Y77_11370, K1Y77_14250.
9) L-Histidinol <=> L-Histidinal. L-Histidinol + NAD+ <=> L-Histidinal + NADH + H+ (R03012, EC 1.1.1.23). Catalysed by histidinol dehydrogenase: hisD (K1Y77_10165).
10) L-Histidinal <=> L-Histidine. L-Histidinal + H2O + NAD+ <=> L-Histidine + NADH + H+ (R01163, EC 1.1.1.23). Catalysed by histidinol dehydrogenase: hisD.

## Glycolysis (Embden-Meyerhof pathway), glucose => pyruvate (module M00001, complete in this genome)
1) alpha-D-Glucose <=> alpha-D-Glucose 6-phosphate. ATP + alpha-D-Glucose <=> ADP + alpha-D-Glucose 6-phosphate (R01786, EC 2.7.1.2). Catalysed by glucokinase: glk (K1Y77_06650).
2) alpha-D-Glucose 6-phosphate <=> D-Fructose 6-phosphate (R13199, EC 5.3.1.9). Catalysed by glucose-6-phosphate isomerase: pgi (K1Y77_06460), pgi (K1Y77_10590), pgi (K1Y77_11075).
3) D-Fructose 6-phosphate <=> D-Fructose 1,6-bisphosphate. ATP + D-Fructose 6-phosphate <=> ADP + D-Fructose 1,6-bisphosphate (R00756, EC 2.7.1.11). Catalysed by ATP-dependent phosphofructokinase / diphosphate-dependent phosphofructokinase: K1Y77_09100.
4) D-Fructose 1,6-bisphosphate <=> Glycerone phosphate + D-Glyceraldehyde 3-phosphate (R01068, EC 4.1.2.13). Catalysed by fructose-bisphosphate aldolase, class II: fba (K1Y77_00240).
5) Glycerone phosphate <=> D-Glyceraldehyde 3-phosphate. D-Glyceraldehyde 3-phosphate <=> Glycerone phosphate (R01015, EC 5.3.1.1). Catalysed by triosephosphate isomerase (TIM): tpiA (K1Y77_01460).
6) D-Glyceraldehyde 3-phosphate <=> 3-Phospho-D-glyceroyl phosphate. D-Glyceraldehyde 3-phosphate + Orthophosphate + NAD+ <=> 3-Phospho-D-glyceroyl phosphate + NADH + H+ (R01061, EC 1.2.1.12). Catalysed by glyceraldehyde 3-phosphate dehydrogenase (phosphorylating): gap (K1Y77_06495), K1Y77_07085.
7) 3-Phospho-D-glyceroyl phosphate <=> 3-Phospho-D-glycerate. ATP + 3-Phospho-D-glycerate <=> ADP + 3-Phospho-D-glyceroyl phosphate (R01512, EC 2.7.2.3). Catalysed by phosphoglycerate kinase: K1Y77_00245.
8) 3-Phospho-D-glycerate <=> 2-Phospho-D-glycerate. 2-Phospho-D-glycerate <=> 3-Phospho-D-glycerate (R01518, EC 5.4.2.12). Catalysed by 2,3-bisphosphoglycerate-independent phosphoglycerate mutase: gpmI (K1Y77_00145).
9) 2-Phospho-D-glycerate <=> Phosphoenolpyruvate. 2-Phospho-D-glycerate <=> Phosphoenolpyruvate + H2O (R00658, EC 4.2.1.11). Catalysed by enolase 1/2/3: eno (K1Y77_03510).
10) Phosphoenolpyruvate <=> Pyruvate. ATP + Pyruvate <=> ADP + Phosphoenolpyruvate (R00200, EC 2.7.1.40). Catalysed by pyruvate kinase: pyk (K1Y77_06490), pyk (K1Y77_13360).

## Lysine biosynthesis, succinyl-DAP pathway, aspartate => lysine (module M00016, complete in this genome)
1) L-Aspartate <=> 4-Phospho-L-aspartate. ATP + L-Aspartate <=> ADP + 4-Phospho-L-aspartate (R00480, EC 2.7.2.4). Catalysed by aspartate kinase: K1Y77_03545.
2) 4-Phospho-L-aspartate <=> L-Aspartate 4-semialdehyde. L-Aspartate 4-semialdehyde + Orthophosphate + NADP+ <=> 4-Phospho-L-aspartate + NADPH + H+ (R02291, EC 1.2.1.11). Catalysed by aspartate-semialdehyde dehydrogenase: asd (K1Y77_07210).
3) L-Aspartate 4-semialdehyde <=> (2S,4S)-4-Hydroxy-2,3,4,5-tetrahydrodipicolinate. L-Aspartate 4-semialdehyde + Pyruvate <=> (2S,4S)-4-Hydroxy-2,3,4,5-tetrahydrodipicolinate + H2O (R10147, EC 4.3.3.7). Catalysed by 4-hydroxy-tetrahydrodipicolinate synthase: K1Y77_12110, dapA (K1Y77_13690).
4) (2S,4S)-4-Hydroxy-2,3,4,5-tetrahydrodipicolinate <=> 2,3,4,5-Tetrahydrodipicolinate. 2,3,4,5-Tetrahydrodipicolinate + NAD+ + H2O <=> (2S,4S)-4-Hydroxy-2,3,4,5-tetrahydrodipicolinate + NADH + H+ (R04198, EC 1.17.1.8). Catalysed by 4-hydroxy-tetrahydrodipicolinate reductase: dapB (K1Y77_01415). Alternatively: 2,3,4,5-Tetrahydrodipicolinate + NADP+ + H2O <=> (2S,4S)-4-Hydroxy-2,3,4,5-tetrahydrodipicolinate + NADPH + H+ (R04199, EC 1.17.1.8). Catalysed by 4-hydroxy-tetrahydrodipicolinate reductase: dapB.
5) 2,3,4,5-Tetrahydrodipicolinate <=> N-Succinyl-2-L-amino-6-oxoheptanedioate. Succinyl-CoA + 2,3,4,5-Tetrahydrodipicolinate + H2O <=> CoA + N-Succinyl-2-L-amino-6-oxoheptanedioate (R04365, EC 2.3.1.117). Catalysed by 2,3,4,5-tetrahydropyridine-2,6-dicarboxylate N-succinyltransferase: dapD (K1Y77_14010).
6) N-Succinyl-2-L-amino-6-oxoheptanedioate <=> N-Succinyl-LL-2,6-diaminoheptanedioate. N-Succinyl-LL-2,6-diaminoheptanedioate + 2-Oxoglutarate <=> N-Succinyl-2-L-amino-6-oxoheptanedioate + L-Glutamate (R04475, EC 2.6.1.17). Catalysed by acetylornithine/N-succinyldiaminopimelate aminotransferase: K1Y77_12380; N-succinyldiaminopimelate aminotransferase: dapC (K1Y77_14000).
7) N-Succinyl-LL-2,6-diaminoheptanedioate <=> LL-2,6-Diaminoheptanedioate. N-Succinyl-LL-2,6-diaminoheptanedioate + H2O <=> Succinate + LL-2,6-Diaminoheptanedioate (R02734, EC 3.5.1.18). Catalysed by succinyl-diaminopimelate desuccinylase: dapE (K1Y77_14015).
8) LL-2,6-Diaminoheptanedioate <=> meso-2,6-Diaminoheptanedioate (R02735, EC 5.1.1.7). Catalysed by diaminopimelate epimerase: dapF (K1Y77_16500).
9) meso-2,6-Diaminoheptanedioate <=> L-Lysine. meso-2,6-Diaminoheptanedioate <=> L-Lysine + CO2 (R00451, EC 4.1.1.20). Catalysed by diaminopimelate decarboxylase: lysA (K1Y77_16505).

## Cobalamin biosynthesis, cobyrinate a,c-diamide => cobalamin (module M00122, complete in this genome)
1) Cob(II)yrinate a,c diamide <=> Adenosyl cobyrinate a,c diamide. 2 ATP + 2 Cob(II)yrinate a,c diamide + [Reduced NADPH---hemoprotein reductase] <=> 2 Triphosphate + 2 Adenosyl cobyrinate a,c diamide + [Oxidized NADPH---hemoprotein reductase] (R12184, EC 2.5.1.17). Catalysed by cob(I)alamin adenosyltransferase: cobO (K1Y77_06730), cobO (K1Y77_10375).
2) Adenosyl cobyrinate a,c diamide <=> Adenosyl cobyrinate hexaamide. Adenosyl cobyrinate a,c diamide + 4 L-Glutamine + 4 ATP + 4 H2O <=> Adenosyl cobyrinate hexaamide + 4 L-Glutamate + 4 Orthophosphate + 4 ADP (R05225, EC 6.3.5.10). Catalysed by adenosylcobyric acid synthase: K1Y77_06850.
3) Adenosyl cobyrinate hexaamide <=> Adenosyl cobinamide. ATP + Adenosyl cobyrinate hexaamide + (R)-1-Aminopropan-2-ol <=> ADP + Orthophosphate + Adenosyl cobinamide (R07302, EC 6.3.1.10). Catalysed by adenosylcobinamide-phosphate synthase: cbiB (K1Y77_06670).
4) Adenosyl cobinamide <=> Adenosyl cobinamide phosphate. Adenosyl cobinamide + ATP <=> Adenosyl cobinamide phosphate + ADP (R05221, EC 2.7.1.156). Catalysed by adenosylcobinamide kinase / adenosylcobinamide-phosphate guanylyltransferase: K1Y77_06680, K1Y77_06695. Alternatively: Adenosyl cobinamide + GTP <=> Adenosyl cobinamide phosphate + GDP (R06558, EC 2.7.1.156). Catalysed by adenosylcobinamide kinase / adenosylcobinamide-phosphate guanylyltransferase: K1Y77_06680, K1Y77_06695.
  Alternative to steps 3-4: Adenosyl cobyrinate hexaamide <=> Adenosyl cobinamide phosphate. Adenosyl cobyrinate hexaamide + D-1-Aminopropan-2-ol O-phosphate + ATP <=> Adenosyl cobinamide phosphate + ADP + Orthophosphate (R06529, EC 6.3.1.10). Catalysed by adenosylcobinamide-phosphate synthase: cbiB.
5) Adenosyl cobinamide phosphate <=> Adenosine-GDP-cobinamide. Adenosyl cobinamide phosphate + GTP <=> Adenosine-GDP-cobinamide + Diphosphate (R05222, EC 2.7.7.62). Catalysed by adenosylcobinamide kinase / adenosylcobinamide-phosphate guanylyltransferase: K1Y77_06680, K1Y77_06695.
6) New starting compound: Dimethylbenzimidazole <=> N1-(5-Phospho-alpha-D-ribosyl)-5,6-dimethylbenzimidazole. Nicotinate D-ribonucleotide + Dimethylbenzimidazole <=> Nicotinate + N1-(5-Phospho-alpha-D-ribosyl)-5,6-dimethylbenzimidazole + H+ (R04148, EC 2.4.2.21). Catalysed by nicotinate-nucleotide--dimethylbenzimidazole phosphoribosyltransferase: cobT (K1Y77_06660).
7) N1-(5-Phospho-alpha-D-ribosyl)-5,6-dimethylbenzimidazole <=> alpha-Ribazole. N1-(5-Phospho-alpha-D-ribosyl)-5,6-dimethylbenzimidazole + H2O <=> alpha-Ribazole + Orthophosphate (R04594, EC 3.1.3.73). Catalysed by alpha-ribazole phosphatase: K1Y77_06690, K1Y77_16040.
8) Adenosine-GDP-cobinamide + alpha-Ribazole <=> Cobamide coenzyme. Cobamide coenzyme + GMP <=> Adenosine-GDP-cobinamide + alpha-Ribazole (R05223, EC 2.7.8.26). Catalysed by adenosylcobinamide-GDP ribazoletransferase: cobS (K1Y77_06685).

## Pimeloyl-ACP biosynthesis, BioC-BioH pathway, malonyl-ACP => pimeloyl-ACP (module M00572, complete in this genome)
1) Malonyl-[acyl-carrier protein] <=> Malonyl-[acp] methyl ester. S-Adenosyl-L-methionine + Malonyl-[acyl-carrier protein] <=> S-Adenosyl-L-homocysteine + Malonyl-[acp] methyl ester (R09543, EC 2.1.1.197). Catalysed by malonyl-CoA O-methyltransferase: K1Y77_03030.
2) Malonyl-[acp] methyl ester <=> 3-Ketoglutaryl-[acp] methyl ester. Malonyl-[acp] methyl ester + Malonyl-[acyl-carrier protein] <=> 3-Ketoglutaryl-[acp] methyl ester + CO2 + Acyl-carrier protein (R10115, EC 2.3.1.179, 2.3.1.41). Catalysed by 3-oxoacyl-[acyl-carrier-protein] synthase I: fabB; 3-oxoacyl-[acyl-carrier-protein] synthase II: fabF.
3) 3-Ketoglutaryl-[acp] methyl ester <=> 3-Hydroxyglutaryl-[acp] methyl ester. 3-Ketoglutaryl-[acp] methyl ester + NADPH + H+ <=> 3-Hydroxyglutaryl-[acp] methyl ester + NADP+ (R10116, EC 1.1.1.100). Catalysed by 3-oxoacyl-[acyl-carrier protein] reductase: K1Y77_09190, fabG.
4) 3-Hydroxyglutaryl-[acp] methyl ester <=> Enoylglutaryl-[acp] methyl ester. 3-Hydroxyglutaryl-[acp] methyl ester <=> Enoylglutaryl-[acp] methyl ester + H2O (R10117, EC 4.2.1.59). Catalysed by 3-hydroxyacyl-[acyl-carrier-protein] dehydratase: fabZ.
5) Enoylglutaryl-[acp] methyl ester <=> Glutaryl-[acp] methyl ester. Enoylglutaryl-[acp] methyl ester + NADPH + H+ <=> Glutaryl-[acp] methyl ester + NADP+ (R10118, EC 1.3.1.10). Catalysed by enoyl-[acyl-carrier protein] reductase I: fabI.
6) Glutaryl-[acp] methyl ester <=> 3-Ketopimeloyl-[acp] methyl ester. Glutaryl-[acp] methyl ester + Malonyl-[acyl-carrier protein] <=> 3-Ketopimeloyl-[acp] methyl ester + CO2 + Acyl-carrier protein (R10119, EC 2.3.1.179, 2.3.1.41). Catalysed by 3-oxoacyl-[acyl-carrier-protein] synthase I: fabB; 3-oxoacyl-[acyl-carrier-protein] synthase II: fabF.
7) 3-Ketopimeloyl-[acp] methyl ester <=> 3-Hydroxypimeloyl-[acp] methyl ester. 3-Ketopimeloyl-[acp] methyl ester + NADPH + H+ <=> 3-Hydroxypimeloyl-[acp] methyl ester + NADP+ (R10120, EC 1.1.1.100). Catalysed by 3-oxoacyl-[acyl-carrier protein] reductase: K1Y77_09190, fabG.
8) 3-Hydroxypimeloyl-[acp] methyl ester <=> Enoylpimeloyl-[acp] methyl ester. 3-Hydroxypimeloyl-[acp] methyl ester <=> Enoylpimeloyl-[acp] methyl ester + H2O (R10121, EC 4.2.1.59). Catalysed by 3-hydroxyacyl-[acyl-carrier-protein] dehydratase: fabZ.
9) Enoylpimeloyl-[acp] methyl ester <=> Pimeloyl-[acyl-carrier protein] methyl ester. Enoylpimeloyl-[acp] methyl ester + NADPH + H+ <=> Pimeloyl-[acyl-carrier protein] methyl ester + NADP+ (R10122, EC 1.3.1.10). Catalysed by enoyl-[acyl-carrier protein] reductase I: fabI.
10) Pimeloyl-[acyl-carrier protein] methyl ester <=> Pimeloyl-[acyl-carrier protein]. Pimeloyl-[acyl-carrier protein] methyl ester + H2O <=> Pimeloyl-[acyl-carrier protein] + Methanol (R09725, EC 3.1.1.85). Catalysed by pimeloyl-[acyl-carrier protein] methyl ester esterase: K1Y77_03035.

## Riboflavin biosynthesis, plants and bacteria, GTP => riboflavin/FMN/FAD (module M00125, complete in this genome)
1) GTP <=> 2,5-Diamino-6-(5-phospho-D-ribosylamino)pyrimidin-4(3H)-one. GTP + 4 H2O <=> Formate + 2,5-Diamino-6-(5-phospho-D-ribosylamino)pyrimidin-4(3H)-one + 2 Orthophosphate (R00425, EC 3.5.4.25). Catalysed by GTP cyclohydrolase II: ribA (K1Y77_04470), ribA (K1Y77_15380); 3,4-dihydroxy 2-butanone 4-phosphate synthase / GTP cyclohydrolase II: K1Y77_11485.
2) 2,5-Diamino-6-(5-phospho-D-ribosylamino)pyrimidin-4(3H)-one <=> 5-Amino-6-(5'-phosphoribosylamino)uracil. 2,5-Diamino-6-(5-phospho-D-ribosylamino)pyrimidin-4(3H)-one + H2O <=> 5-Amino-6-(5'-phosphoribosylamino)uracil + Ammonia (R03459, EC 3.5.4.26). Catalysed by diaminohydroxyphosphoribosylaminopyrimidine deaminase / 5-amino-6-(5-phosphoribosylamino)uracil reductase: ribD (K1Y77_11490).
3) 5-Amino-6-(5'-phosphoribosylamino)uracil <=> 5-Amino-6-(5'-phospho-D-ribitylamino)uracil. 5-Amino-6-(5'-phospho-D-ribitylamino)uracil + NADP+ <=> 5-Amino-6-(5'-phosphoribosylamino)uracil + NADPH + H+ (R03458, EC 1.1.1.193). Catalysed by diaminohydroxyphosphoribosylaminopyrimidine deaminase / 5-amino-6-(5-phosphoribosylamino)uracil reductase: ribD.
4) 5-Amino-6-(5'-phospho-D-ribitylamino)uracil <=> 5-Amino-6-(1-D-ribitylamino)uracil. 5-Amino-6-(5'-phospho-D-ribitylamino)uracil + H2O <=> 5-Amino-6-(1-D-ribitylamino)uracil + Orthophosphate (R07280, EC 3.1.3.104). Catalysed by FMN hydrolase / 5-amino-6-(5-phospho-D-ribitylamino)uracil phosphatase: K1Y77_16485.
5) New starting compound: D-Ribulose 5-phosphate <=> L-3,4-Dihydroxybutan-2-one 4-phosphate. D-Ribulose 5-phosphate <=> L-3,4-Dihydroxybutan-2-one 4-phosphate + Formate (R07281, EC 4.1.99.12). Catalysed by 3,4-dihydroxy 2-butanone 4-phosphate synthase / GTP cyclohydrolase II: K1Y77_11485.
6) 5-Amino-6-(1-D-ribitylamino)uracil + L-3,4-Dihydroxybutan-2-one 4-phosphate <=> 6,7-Dimethyl-8-(D-ribityl)lumazine. 5-Amino-6-(1-D-ribitylamino)uracil + L-3,4-Dihydroxybutan-2-one 4-phosphate <=> 6,7-Dimethyl-8-(D-ribityl)lumazine + 2 H2O + Orthophosphate (R04457, EC 2.5.1.78). Catalysed by 6,7-dimethyl-8-ribityllumazine synthase: ribE (K1Y77_11480).
7) 6,7-Dimethyl-8-(D-ribityl)lumazine <=> Riboflavin. 2 6,7-Dimethyl-8-(D-ribityl)lumazine <=> Riboflavin + 5-Amino-6-(1-D-ribitylamino)uracil (R00066, EC 2.5.1.9). Catalysed by riboflavin synthase: K1Y77_07390.
8) Riboflavin <=> FMN. ATP + Riboflavin <=> ADP + FMN (R00549, EC 2.7.1.26). Catalysed by riboflavin kinase / FMN adenylyltransferase: ribF (K1Y77_15570).
9) FMN <=> FAD. ATP + FMN <=> Diphosphate + FAD (R00161, EC 2.7.7.2). Catalysed by riboflavin kinase / FMN adenylyltransferase: ribF.

## Leucine degradation, leucine => acetoacetate + acetyl-CoA (module M00036, complete in this genome)
1) L-Leucine <=> 4-Methyl-2-oxopentanoate. L-Leucine + 2-Oxoglutarate <=> 4-Methyl-2-oxopentanoate + L-Glutamate (R01090, EC 2.6.1.42). Catalysed by branched-chain amino acid aminotransferase: K1Y77_02900, K1Y77_03275.
2) 4-Methyl-2-oxopentanoate + Enzyme N6-(lipoyl)lysine => [Dihydrolipoyllysine-residue (2-methylpropanoyl)transferase] S-(3-methylbutanoyl)dihydrolipoyllysine. 4-Methyl-2-oxopentanoate + Thiamin diphosphate <=> 3-Methyl-1-hydroxybutyl-ThPP + CO2 (R07601, EC 1.2.4.4). Catalysed by 2-oxoisovalerate dehydrogenase E1 component subunit alpha: K1Y77_07870; 2-oxoisovalerate dehydrogenase E1 component subunit beta: K1Y77_07875. Then: 3-Methyl-1-hydroxybutyl-ThPP + Enzyme N6-(lipoyl)lysine <=> [Dihydrolipoyllysine-residue (2-methylpropanoyl)transferase] S-(3-methylbutanoyl)dihydrolipoyllysine + Thiamin diphosphate (R07602, EC 1.2.4.4). Catalysed by 2-oxoisovalerate dehydrogenase E1 component subunit alpha: K1Y77_07870; 2-oxoisovalerate dehydrogenase E1 component subunit beta: K1Y77_07875.
3) [Dihydrolipoyllysine-residue (2-methylpropanoyl)transferase] S-(3-methylbutanoyl)dihydrolipoyllysine <=> 3-Methylbutanoyl-CoA + Enzyme N6-(dihydrolipoyl)lysine. 3-Methylbutanoyl-CoA + Enzyme N6-(dihydrolipoyl)lysine <=> CoA + [Dihydrolipoyllysine-residue (2-methylpropanoyl)transferase] S-(3-methylbutanoyl)dihydrolipoyllysine (R04097, EC 2.3.1.168). Catalysed by 2-oxoisovalerate dehydrogenase E2 component (dihydrolipoyl transacylase): K1Y77_07880.
4) Enzyme N6-(dihydrolipoyl)lysine <=> Enzyme N6-(lipoyl)lysine. Reaction R07618 (lpdA, K1Y77_15060), as in step 6 of module M00009.
5) From the product of step 3: 3-Methylbutanoyl-CoA <=> 3-Methylcrotonyl-CoA. 3-Methylbutanoyl-CoA + FAD <=> 3-Methylcrotonyl-CoA + FADH2 (R04095, EC 1.3.8.4). Catalysed by isovaleryl-CoA dehydrogenase: K1Y77_09570.
6) 3-Methylcrotonyl-CoA <=> 3-Methylglutaconyl-CoA. ATP + 3-Methylcrotonyl-CoA + HCO3- <=> ADP + Orthophosphate + 3-Methylglutaconyl-CoA (R04138, EC 6.4.1.4). Catalysed by 3-methylcrotonyl-CoA carboxylase alpha subunit: K1Y77_09585; 3-methylcrotonyl-CoA carboxylase beta subunit: K1Y77_09575.
7) 3-Methylglutaconyl-CoA <=> (S)-3-Hydroxy-3-methylglutaryl-CoA. (S)-3-Hydroxy-3-methylglutaryl-CoA <=> 3-Methylglutaconyl-CoA + H2O (R02085, EC 4.2.1.18). Catalysed by methylglutaconyl-CoA hydratase: K1Y77_09580.
8) (S)-3-Hydroxy-3-methylglutaryl-CoA <=> Acetoacetate. (S)-3-Hydroxy-3-methylglutaryl-CoA <=> Acetyl-CoA + Acetoacetate (R01360, EC 4.1.3.4). Catalysed by hydroxymethylglutaryl-CoA lyase: K1Y77_09590, K1Y77_15725.

## Ubiquinone biosynthesis, prokaryotes, chorismate (+ polyprenyl-PP) => ubiquinol (module M00117, complete in this genome)
1) Chorismate <=> 4-Hydroxybenzoate. 4-Hydroxybenzoate + Pyruvate <=> Chorismate (R01302, EC 4.1.3.40). Catalysed by chorismate lyase: K1Y77_16650.
2) 4-Hydroxybenzoate + all-trans-Polyprenyl diphosphate <=> 4-Hydroxy-3-polyprenylbenzoate. all-trans-Polyprenyl diphosphate + 4-Hydroxybenzoate <=> 4-Hydroxy-3-polyprenylbenzoate + Diphosphate (R05000, EC 2.5.1.39). Catalysed by 4-hydroxybenzoate polyprenyltransferase: ubiA (K1Y77_16645).
3) 4-Hydroxy-3-polyprenylbenzoate <=> 2-Polyprenylphenol. 2-Polyprenylphenol + CO2 <=> 4-Hydroxy-3-polyprenylbenzoate (R04985, EC 4.1.1.98). Catalysed by 4-hydroxy-3-polyprenylbenzoate decarboxylase: ubiD (K1Y77_13885); flavin prenyltransferase: K1Y77_06955.
4) 2-Polyprenylphenol <=> 2-Polyprenyl-6-hydroxyphenol. 2-Polyprenylphenol + NADPH + H+ + Oxygen <=> 2-Polyprenyl-6-hydroxyphenol + NADP+ + H2O (R08768, EC 1.14.13.240). Catalysed by 2-polyprenylphenol 6-hydroxylase: K1Y77_00130.
5) 2-Polyprenyl-6-hydroxyphenol <=> 2-Polyprenyl-6-methoxyphenol. 2-Polyprenyl-6-hydroxyphenol + S-Adenosyl-L-methionine <=> 2-Polyprenyl-6-methoxyphenol + S-Adenosyl-L-homocysteine (R08769, EC 2.1.1.222). Catalysed by 2-polyprenyl-6-hydroxyphenyl methylase / 3-demethylubiquinone-9 3-methyltransferase: ubiG (K1Y77_08505).
6) 2-Polyprenyl-6-methoxyphenol <=> 2-Methoxy-6-all-trans-polyprenyl-1,4-benzoquinol. 2-Polyprenyl-6-methoxyphenol + Oxygen <=> 2-Methoxy-6-all-trans-polyprenyl-1,4-benzoquinol + H2O (R12658, EC 1.14.13.-). Catalysed by 2-octaprenyl-6-methoxyphenol hydroxylase: ubiH (K1Y77_00125).
7) 2-Methoxy-6-all-trans-polyprenyl-1,4-benzoquinol <=> 5-Methoxy-2-methyl-3-(all-trans-polyprenyl)benzene-1,4-diol. S-Adenosyl-L-methionine + 2-Methoxy-6-all-trans-polyprenyl-1,4-benzoquinol <=> S-Adenosyl-L-homocysteine + 5-Methoxy-2-methyl-3-(all-trans-polyprenyl)benzene-1,4-diol (R09737, EC 2.1.1.201). Catalysed by demethylmenaquinone methyltransferase / 2-methoxy-6-polyprenyl-1,4-benzoquinol methylase: ubiE (K1Y77_02825).
8) 5-Methoxy-2-methyl-3-(all-trans-polyprenyl)benzene-1,4-diol <=> 3-Demethylubiquinol. 5-Methoxy-2-methyl-3-(all-trans-polyprenyl)benzene-1,4-diol + Reduced acceptor + Oxygen <=> 3-Demethylubiquinol + Acceptor + H2O (R12067, EC 1.14.99.60). Catalysed by 3-demethoxyubiquinol 3-hydroxylase: K1Y77_03370.
9) 3-Demethylubiquinol <=> Ubiquinol. S-Adenosyl-L-methionine + 3-Demethylubiquinol <=> S-Adenosyl-L-homocysteine + Ubiquinol (R12657, EC 2.1.1.64). Catalysed by 2-polyprenyl-6-hydroxyphenyl methylase / 3-demethylubiquinone-9 3-methyltransferase: ubiG.

## Deoxyribonucleotide biosynthesis, ADP/GDP/CDP/UDP => dATP/dGTP/dCTP/dUTP (module M00053, complete in this genome)
1) ADP <=> dADP. dADP + Thioredoxin disulfide + H2O <=> Thioredoxin + ADP (R02017, EC 1.17.4.1). Catalysed by ribonucleoside-diphosphate reductase alpha chain: K1Y77_00660, nrdE (K1Y77_09790); ribonucleoside-diphosphate reductase beta chain: nrdF (K1Y77_09785).
2) dADP <=> dATP. ATP + dADP <=> ADP + dATP (R01137, EC 2.7.4.6). Catalysed by nucleoside-diphosphate kinase: ndk (K1Y77_03180).
3) New starting compound: GDP <=> dGDP. dGDP + Thioredoxin disulfide + H2O <=> GDP + Thioredoxin (R02019, EC 1.17.4.1). Catalysed by ribonucleoside-diphosphate reductase alpha chain: K1Y77_00660, nrdE; ribonucleoside-diphosphate reductase beta chain: nrdF.
4) dGDP <=> dGTP. ATP + dGDP <=> ADP + dGTP (R01857, EC 2.7.4.6). Catalysed by nucleoside-diphosphate kinase: ndk.
5) New starting compound: CDP <=> dCDP. dCDP + Thioredoxin disulfide + H2O <=> Thioredoxin + CDP (R02024, EC 1.17.4.1). Catalysed by ribonucleoside-diphosphate reductase alpha chain: K1Y77_00660, nrdE; ribonucleoside-diphosphate reductase beta chain: nrdF.
6) dCDP <=> dCTP. ATP + dCDP <=> ADP + dCTP (R02326, EC 2.7.4.6). Catalysed by nucleoside-diphosphate kinase: ndk.
7) New starting compound: UDP <=> dUDP. dUDP + Thioredoxin disulfide + H2O <=> Thioredoxin + UDP (R02018, EC 1.17.4.1). Catalysed by ribonucleoside-diphosphate reductase alpha chain: K1Y77_00660, nrdE; ribonucleoside-diphosphate reductase beta chain: nrdF.
8) dUDP <=> dUTP. ATP + dUDP <=> ADP + dUTP (R02331, EC 2.7.4.6). Catalysed by nucleoside-diphosphate kinase: ndk.

## Benzoate degradation, benzoate => catechol / methylbenzoate => methylcatechol (module M00551, complete in this genome)
1) Benzoate <=> (1R,6S)-1,6-Dihydroxycyclohexa-2,4-diene-1-carboxylate. Benzoate + NADH + H+ + Oxygen <=> (1R,6S)-1,6-Dihydroxycyclohexa-2,4-diene-1-carboxylate + NAD+ (R05621, EC 1.14.12.10). Catalysed by benzoate/toluate 1,2-dioxygenase subunit alpha: K1Y77_14490; benzoate/toluate 1,2-dioxygenase subunit beta: benB (K1Y77_14485); benzoate/toluate 1,2-dioxygenase reductase component: K1Y77_14480.
2) (1R,6S)-1,6-Dihydroxycyclohexa-2,4-diene-1-carboxylate <=> Catechol. (1R,6S)-1,6-Dihydroxycyclohexa-2,4-diene-1-carboxylate + NAD+ <=> Catechol + NADH + CO2 + H+ (R00813, EC 1.3.1.25). Catalysed by dihydroxycyclohexadiene carboxylate dehydrogenase: K1Y77_14475.
3) New starting compound: Toluate <=> cis-1,2-Dihydroxy-4-methylcyclohexa-3,5-diene-1-carboxylate. Toluate + Oxygen + NADH + H+ <=> cis-1,2-Dihydroxy-4-methylcyclohexa-3,5-diene-1-carboxylate + NAD+ (R05290, EC 1.14.12.-). Catalysed by benzoate/toluate 1,2-dioxygenase subunit alpha: K1Y77_14490; benzoate/toluate 1,2-dioxygenase subunit beta: benB; benzoate/toluate 1,2-dioxygenase reductase component: K1Y77_14480.
4) cis-1,2-Dihydroxy-4-methylcyclohexa-3,5-diene-1-carboxylate <=> 4-Methylcatechol. cis-1,2-Dihydroxy-4-methylcyclohexa-3,5-diene-1-carboxylate + NAD+ <=> 4-Methylcatechol + CO2 + NADH + H+ (R05292, EC 1.3.1.67). Catalysed by dihydroxycyclohexadiene carboxylate dehydrogenase: K1Y77_14475.
5) New starting compound: o-Toluate <=> 1,2-Dihydroxy-6-methylcyclohexa-3,5-dienecarboxylate. o-Toluate + Oxygen + NADH + H+ <=> 1,2-Dihydroxy-6-methylcyclohexa-3,5-dienecarboxylate + NAD+ (R05428, EC 1.14.12.-). Catalysed by benzoate/toluate 1,2-dioxygenase subunit alpha: K1Y77_14490; benzoate/toluate 1,2-dioxygenase subunit beta: benB; benzoate/toluate 1,2-dioxygenase reductase component: K1Y77_14480.
6) 1,2-Dihydroxy-6-methylcyclohexa-3,5-dienecarboxylate <=> 2,3-Dihydroxytoluene. 1,2-Dihydroxy-6-methylcyclohexa-3,5-dienecarboxylate + NAD+ <=> 2,3-Dihydroxytoluene + NADH + CO2 + H+ (R05314, EC 1.3.1.68). Catalysed by dihydroxycyclohexadiene carboxylate dehydrogenase: K1Y77_14475.
7) New starting compound: m-Methylbenzoate <=> 1,6-Dihydroxy-5-methylcyclohexa-2,4-dienecarboxylate. m-Methylbenzoate + NADH + Oxygen + H+ <=> 1,6-Dihydroxy-5-methylcyclohexa-2,4-dienecarboxylate + NAD+ (R05665, EC 1.14.12.-). Catalysed by benzoate/toluate 1,2-dioxygenase subunit alpha: K1Y77_14490; benzoate/toluate 1,2-dioxygenase subunit beta: benB; benzoate/toluate 1,2-dioxygenase reductase component: K1Y77_14480.
8) 1,6-Dihydroxy-5-methylcyclohexa-2,4-dienecarboxylate <=> 2,3-Dihydroxytoluene. 1,6-Dihydroxy-5-methylcyclohexa-2,4-dienecarboxylate + NAD+ <=> 2,3-Dihydroxytoluene + CO2 + NADH + H+ (R05309, EC 1.3.1.-). Catalysed by dihydroxycyclohexadiene carboxylate dehydrogenase: K1Y77_14475.

## Ubiquinone biosynthesis, O2-independent, prokaryotes, chorismate (+ polyprenyl-PP) => ubiquinol (module M00989, complete in this genome)
1) Chorismate <=> 4-Hydroxybenzoate. Reaction R01302 (K1Y77_16650), as in step 1 of module M00117.
2) 4-Hydroxybenzoate + all-trans-Polyprenyl diphosphate <=> 4-Hydroxy-3-polyprenylbenzoate. Reaction R05000 (ubiA), as in step 2 of module M00117.
3) 4-Hydroxy-3-polyprenylbenzoate <=> 2-Polyprenylphenol. Reaction R04985 (ubiD, K1Y77_06955), as in step 3 of module M00117.
4) 2-Polyprenylphenol <=> 2-Polyprenyl-6-hydroxyphenol. 2-Polyprenylphenol + Prephenate + Acceptor <=> 2-Polyprenyl-6-hydroxyphenol + Phenylpyruvate + CO2 + Reduced acceptor (R13439, EC 1.97.1.15). Catalysed by 2-(all-trans-polyprenyl)phenol 6-hydroxylase (prephenate) UbiU: K1Y77_01825; 2-(all-trans-polyprenyl)phenol 6-hydroxylase (prephenate) UbiV: K1Y77_01820.
5) 2-Polyprenyl-6-hydroxyphenol <=> 2-Polyprenyl-6-methoxyphenol. Reaction R08769 (ubiG), as in step 5 of module M00117.
6) 2-Polyprenyl-6-methoxyphenol <=> 2-Methoxy-6-all-trans-polyprenyl-1,4-benzoquinol. 2-Polyprenyl-6-methoxyphenol + Prephenate + Acceptor <=> 2-Methoxy-6-all-trans-polyprenyl-1,4-benzoquinol + Phenylpyruvate + CO2 + Reduced acceptor (R13440, EC 1.97.1.15). Catalysed by 2-(all-trans-polyprenyl)phenol 6-hydroxylase (prephenate) UbiU: K1Y77_01825; 2-(all-trans-polyprenyl)phenol 6-hydroxylase (prephenate) UbiV: K1Y77_01820.
7) 2-Methoxy-6-all-trans-polyprenyl-1,4-benzoquinol <=> 5-Methoxy-2-methyl-3-(all-trans-polyprenyl)benzene-1,4-diol. Reaction R09737 (ubiE), as in step 7 of module M00117.
8) 5-Methoxy-2-methyl-3-(all-trans-polyprenyl)benzene-1,4-diol <=> 3-Demethylubiquinol. 5-Methoxy-2-methyl-3-(all-trans-polyprenyl)benzene-1,4-diol + Prephenate + Acceptor <=> 3-Demethylubiquinol + Phenylpyruvate + CO2 + Reduced acceptor (R13441, EC 1.97.1.15). Catalysed by 2-(all-trans-polyprenyl)phenol 6-hydroxylase (prephenate) UbiU: K1Y77_01825; 2-(all-trans-polyprenyl)phenol 6-hydroxylase (prephenate) UbiV: K1Y77_01820.
9) 3-Demethylubiquinol <=> Ubiquinol. Reaction R12657 (ubiG), as in step 9 of module M00117.

## Methylcitrate cycle (module M00982, complete in this genome)
1) Oxaloacetate + Propanoyl-CoA <=> 2-Methylcitrate. 2-Methylcitrate + CoA <=> Propanoyl-CoA + Oxaloacetate + H2O (R00931, EC 2.3.3.5). Catalysed by 2-methylcitrate synthase: prpC.
2) 2-Methylcitrate <=> 2-Methyl-trans-aconitate. 2-Methylcitrate <=> 2-Methyl-trans-aconitate + H2O (R11263, EC 4.2.1.117). Catalysed by 2-methylcitrate dehydratase (2-methyl-trans-aconitate forming): acnD (K1Y77_05770).
3) 2-Methyl-trans-aconitate <=> (Z)-But-2-ene-1,2,3-tricarboxylate (R11264, EC 5.3.3.-). Catalysed by 2-methylaconitate isomerase: prpF (K1Y77_05775).
4) (Z)-But-2-ene-1,2,3-tricarboxylate <=> (2S,3R)-3-Hydroxybutane-1,2,3-tricarboxylate. (2S,3R)-3-Hydroxybutane-1,2,3-tricarboxylate <=> (Z)-But-2-ene-1,2,3-tricarboxylate + H2O (R04425, EC 4.2.1.99). Catalysed by aconitate hydratase 2 / 2-methylisocitrate dehydratase: acnB; aconitate hydratase A / 2-methylisocitrate dehydratase: acnA.
5) (2S,3R)-3-Hydroxybutane-1,2,3-tricarboxylate <=> Succinate. (2S,3R)-3-Hydroxybutane-1,2,3-tricarboxylate <=> Pyruvate + Succinate (R00409, EC 4.1.3.30). Catalysed by isocitrate/methylisocitrate lyase: K1Y77_04985; methylisocitrate lyase: prpB (K1Y77_05760).
6) Succinate <=> Fumarate. Reaction R02164 (sdhA, K1Y77_04810, sdhC, sdhD), as in step 8 of module M00009.
7) Fumarate <=> (S)-Malate. Reaction R01082 (K1Y77_08610, K1Y77_07350), as in step 9 of module M00009.
8) (S)-Malate <=> Oxaloacetate. Reaction R00342 (K1Y77_11375), as in step 10 of module M00009.

## Shikimate pathway, phosphoenolpyruvate + erythrose-4P => chorismate (module M00022, complete in this genome)
1) Phosphoenolpyruvate + D-Erythrose 4-phosphate <=> 2-Dehydro-3-deoxy-D-arabino-heptonate 7-phosphate. Phosphoenolpyruvate + D-Erythrose 4-phosphate + H2O <=> 2-Dehydro-3-deoxy-D-arabino-heptonate 7-phosphate + Orthophosphate (R01826, EC 2.5.1.54). Catalysed by 3-deoxy-7-phosphoheptulonate synthase: K1Y77_09730, K1Y77_13870.
2) 2-Dehydro-3-deoxy-D-arabino-heptonate 7-phosphate <=> 3-Dehydroquinate. 2-Dehydro-3-deoxy-D-arabino-heptonate 7-phosphate <=> 3-Dehydroquinate + Orthophosphate (R03083, EC 4.2.3.4). Catalysed by 3-dehydroquinate synthase: aroB (K1Y77_03485).
3) 3-Dehydroquinate <=> 3-Dehydroshikimate. 3-Dehydroquinate <=> 3-Dehydroshikimate + H2O (R03084, EC 4.2.1.10). Catalysed by 3-dehydroquinate dehydratase II: aroQ (K1Y77_16545).
4) 3-Dehydroshikimate <=> Shikimate. Shikimate + NADP+ <=> 3-Dehydroshikimate + NADPH + H+ (R02413, EC 1.1.1.25). Catalysed by shikimate dehydrogenase: aroE (K1Y77_03115).
5) Shikimate <=> Shikimate 3-phosphate. ATP + Shikimate <=> ADP + Shikimate 3-phosphate (R02412, EC 2.7.1.71). Catalysed by shikimate kinase: aroK (K1Y77_03480).
